filtered-Reactions.tbl (DriesClose/Validation-PaRMMoSaHN): petroselinate biosynthesis
Organism: an organism or community that the file does not name
7 reactions and 4 genes.

reaction | equation | compartment | EC | gene rule | PMID
Octanoyl-[acyl-carrier protein]:malonyl-[acyl-carrier-protein] C-acyltransferase (decarboxylating) | H+ + Octanoyl-ACP + Malonyl-acyl-carrierprotein- → CO2 + 3-oxodecanoyl-acp + ACP | cytosol | 2.3.1.179, 2.3.1.41 | HFBJIN_05810 or HFBJIN_05820 or HFBJIN_05830 or HFBJIN_20365 | -
Tetradecanoyl-[acyl-carrier protein]:malonyl-[acyl-carrier-protein] C-acyltransferase (decarboxylating) | H+ + Myristoyl-ACP + Malonyl-acyl-carrierprotein- → CO2 + 3-oxohexadecanoyl-acp + ACP | cytosol | 2.3.1.179, 2.3.1.41 | HFBJIN_05810 or HFBJIN_05820 or HFBJIN_05830 or HFBJIN_20365 | -
dodecanoyl-[acyl-carrier-protein]:malonyl-[acyl-carrier-protein] C-acyltransferase (decarboxylating) | H+ + Dodecanoyl-ACP + Malonyl-acyl-carrierprotein- → CO2 + 3-oxotetradecanoyl-acp + ACP | cytosol | 2.3.1.179, 2.3.1.41 | HFBJIN_05810 or HFBJIN_05820 or HFBJIN_05830 or HFBJIN_20365 | -
butyryl-[acyl-carrier protein]:malonyl-[acyl-carrier-protein] C-acyltransferase (decarboxylating) | H+ + Butyryl-ACP + Malonyl-acyl-carrierprotein- → CO2 + 3-Oxohexanoyl-[acp] + ACP | cytosol | 2.3.1.179, 2.3.1.41 | HFBJIN_05810 or HFBJIN_05820 or HFBJIN_05830 or HFBJIN_20365 | -
Acyl-[acyl-carrier-protein]:malonyl-[acyl-carrier-protein] C-acyltransferase (decarboxylating) | H+ + Malonyl-acyl-carrierprotein- + Acetyl-ACP → CO2 + Acetoacetyl-ACP + ACP | cytosol | 2.3.1.179, 2.3.1.41 | HFBJIN_05810 or HFBJIN_05820 or HFBJIN_05830 or HFBJIN_20365 | -
Decanoyl-[acyl-carrier protein]:malonyl-[acyl-carrier-protein] C-acyltransferase (decarboxylating) | H+ + Decanoyl-ACP + Malonyl-acyl-carrierprotein- → CO2 + 3-oxododecanoyl-acp + ACP | cytosol | 2.3.1.179, 2.3.1.41 | HFBJIN_05810 or HFBJIN_05820 or HFBJIN_05830 or HFBJIN_20365 | -
hexanoyl-[acyl-carrier protein]:malonyl-[acyl-carrier-protein] C-acyltransferase (decarboxylating) | H+ + Hexanoyl-ACP + Malonyl-acyl-carrierprotein- → CO2 + 3-oxooctanoyl-acp + ACP | cytosol | 2.3.1.179, 2.3.1.41 | HFBJIN_05810 or HFBJIN_05820 or HFBJIN_05830 or HFBJIN_20365 | -

Genes: HFBJIN_05810, HFBJIN_05820, HFBJIN_05830, HFBJIN_20365